# Base excision repair - Francisella tularensis subsp. holarctica FSC200
KEGG pathway fti03410
Organism: Francisella tularensis subsp. holarctica FSC200 (Prokaryotes > Bacteria > other Gammaproteobacteria > Francisella)
The steps and any description are KEGG's general ones. This genome's genes are matched to them by orthology.
Class: Genetic Information Processing > Replication and repair

## Genes
nth (FTS_0905): endonuclease III [K10773; EC 3.2.2.-, 4.2.99.18]
ung (FTS_0533): uracil-DNA glycosylase [K03648; EC 3.2.2.27]
mutM (FTS_1507): formamidopyrimidine-DNA glycosylase [K10563; EC 3.2.2.23, 4.2.99.18]
xthA (FTS_1218): exodeoxyribonuclease III [K01142; EC 3.1.11.2]
polA (FTS_1625): DNA polymerase I [K02335; EC 2.7.7.7]
recJ (FTS_1544): single-stranded-DNA-specific exonuclease [K07462; EC 3.1.-.-]
ligA (FTS_0677): DNA ligase [K01972; EC 6.5.1.2]
